One subsystem of AGORA2 Alistipes onderdonkii DSM 19147, a genome-scale metabolic model of Alistipes onderdonkii DSM 19147, version 2.01: 23 reactions and 33 genes.

1. alcohol dehydrogenase (ethanol), EC 1.1.1.1, 1.1.1.71
   Ethanol + NAD+ ⇌ Acetaldehyde + H+ + NADH  (cytosol)
   Genes: g.29550.CDS.625 or g.29550.CDS.625
   Rhea 25293; KEGG R00754; MetaNetX MNXR95725

2. Enolase, EC 4.2.1.11
   D-Glycerate 2-phosphate ⇌ H2O + Phosphoenolpyruvate  (cytosol)
   Genes: 1120974.3.2863_3.peg
   Rhea 10167; KEGG R00658; MetaNetX MNXR97932

3. Pyruvate Kinase, EC 2.7.1.40
   ADP + H+ + Phosphoenolpyruvate → ATP + Pyruvate  (cytosol)
   Genes: 1120974.3.3279_36.peg
   Rhea 18160; KEGG R00200; MetaNetX MNXR103371

4. Pyruvate,phosphate dikinase., EC 2.7.9.1
   ATP + phosphate + Pyruvate → AMP + H+ + Phosphoenolpyruvate + Diphosphate  (cytosol)
   Genes: g.29550.CDS.3184
   MetaNetX MNXR4389

5. phosphoenolpyruvate synthase, EC 2.7.9.2
   ATP + H2O + Pyruvate → AMP + 2 H+ + Phosphoenolpyruvate + phosphate  (cytosol)
   Genes: g.29550.CDS.1235
   MetaNetX MNXR4414

6. fructose-1-phosphate kinase, EC 2.7.1.56
   ATP + D-Fructose 1-phosphate → ADP + D-Fructose 1,6-bisphosphate + H+  (cytosol)
   Genes: g.29550.CDS.2978
   MetaNetX MNXR2301

7. Fructose-Bisphosphate Aldolase, EC 4.1.2.13
   D-Fructose 1,6-bisphosphate ⇌ Dihydroxyacetone phosphate + Glyceraldehyde 3-phosphate  (cytosol)
   Genes: 1120974.3.1571_5.peg or 1120974.3.1809_4.peg
   Rhea 14732; KEGG R01068; MetaNetX MNXR99459

8. Triose-Phosphate Isomerase, EC 5.3.1.1
   Dihydroxyacetone phosphate ⇌ Glyceraldehyde 3-phosphate  (cytosol)
   Genes: 1120974.3.1371_45.peg
   KEGG R01015; MetaNetX MNXR104918

9. Glyceraldehyde-3-Phosphate Dehydrogenase, EC 1.2.1.12, 1.2.1.59
   Glyceraldehyde 3-phosphate + NAD+ + phosphate ⇌ 3-Phospho-D-glyceroyl phosphate + H+ + NADH  (cytosol)
   Genes: 1120974.3.2969_11.peg
   Rhea 10303; KEGG R01061; MetaNetX MNXR100040

10. Diphosphoglyceromutase, EC 5.4.2.4
   3-Phospho-D-glyceroyl phosphate ⇌ 2,3-bisphosphonato-D-glycerate(5-) + H+  (cytosol)
   Genes: g.29550.CDS.1744
   MetaNetX MNXR97765

11. Phosphoglycerate Kinase, EC 2.7.2.3
   3-Phospho-D-glycerate + ATP ⇌ 3-Phospho-D-glyceroyl phosphate + ADP  (cytosol)
   Genes: 1120974.3.2127_30.peg
   Rhea 14804; KEGG R01512; MetaNetX MNXR102538

12. aldose 1-epimerase (glucose), reversible, EC 5.1.3.3
   beta D-glucose ⇌ D-glucose  (cytosol)
   Genes: g.29550.CDS.18 or g.29550.CDS.999 or g.29550.CDS.2479
   MetaNetX MNXR93728

13. Hexokinase (D-Glucose:ATP), EC 2.7.1.1, 2.7.1.2
   ATP + D-glucose → ADP + D-Glucose 6-phosphate + H+  (cytosol)
   Genes: 1120974.3.peg.1705 or 1120974.3.peg.2657 or 1120974.3.peg.883
   Rhea 17828; KEGG R00299; MetaNetX MNXR100612

14. alpha-D-Glucose 6-phosphate ketol-isomerase, EC 5.3.1.9
   D-Glucose 6-phosphate ⇌ beta-D-glucose 6-phosphate  (cytosol)
   Genes: g.29550.CDS.1793
   MetaNetX MNXR69084

15. beta-D-Glucose 6-phosphate ketol-isomerase, EC 5.3.1.9
   beta-D-glucose 6-phosphate ⇌ D-Fructose 6-phosphate  (cytosol)
   Genes: g.29550.CDS.1793
   MetaNetX MNXR82946

16. Phosphofructokinase, EC 2.7.1.11
   ATP + D-Fructose 6-phosphate → ADP + D-Fructose 1,6-bisphosphate + H+  (cytosol)
   Genes: 1120974.3.1018_22.peg or 1120974.3.421_22.peg
   MetaNetX MNXR102507

17. Glucose-6-Phosphate Isomerase, EC 5.3.1.9
   D-Glucose 6-phosphate ⇌ D-Fructose 6-phosphate  (cytosol)
   Genes: 1120974.3.1195_27.peg
   MetaNetX MNXR102535

18. phosphoglucomutase, EC 5.4.2.2
   beta D-Glucose 1-phosphate ⇌ beta-D-glucose 6-phosphate  (cytosol)
   Genes: g.29550.CDS.129 or g.29550.CDS.129
   MetaNetX MNXR6562

19. Phosphoglucomutase, EC 5.4.2.2, 5.4.2.5, 5.4.2.8
   D-Glucose 1-phosphate ⇌ D-Glucose 6-phosphate  (cytosol)
   Genes: g.29550.CDS.933 or g.29550.CDS.129
   KEGG R08639; MetaNetX MNXR102548

20. ATPD-glucose 6-phosphotransferase, EC 2.7.1.1
   ATP + beta D-glucose → ADP + beta-D-glucose 6-phosphate + H+  (cytosol)
   Genes: g.29550.CDS.756 or g.29550.CDS.2323 or g.29550.CDS.1989
   MetaNetX MNXR5673

21. pyruvate dehydrogenase (dihydrolipoamide dehydrogenase), EC 1.8.1.4
   dihydrolipoamide + NAD+ → H+ + lipoamide + NADH  (cytosol)
   Genes: g.29550.CDS.1118 or g.29550.CDS.1118 or g.29550.CDS.2876
   MetaNetX MNXR55548

22. Phosphofructokinase, EC 2.7.1.11
   ATP + D-Tagatose 6-phosphate → ADP + H+ + D-Tagatose 1,6-biphosphate  (cytosol)
   Genes: (g.29550.CDS.581 or g.29550.CDS.1368) or g.29550.CDS.3163 or g.29550.CDS.2978
   MetaNetX MNXR4173

23. Phosphoglycerate Mutase, EC 5.4.2.1, 5.4.2.11, 5.4.2.12
   D-Glycerate 2-phosphate ⇌ 3-Phospho-D-glycerate  (cytosol)
   Genes: 1120974.3.1811_33.peg
   Rhea 15904; KEGG R01518; MetaNetX MNXR102547

Subsystem: Glycolysis/gluconeogenesis